# Metabolic pathways - Streptomyces rochei (part 9 of 9)
KEGG pathway srj01100
Organism: Streptomyces rochei (Prokaryotes > Bacteria > Actinomycetota > Streptomyces)
The steps and any description are KEGG's general ones. This genome's genes are matched to them by orthology.

## Further reactions
* (R)-S-Lactoylglutathione <=> (R)-Lactate. (R)-S-Lactoylglutathione + H2O <=> Glutathione + (R)-Lactate (R01736, EC 3.1.2.6). Catalysed by hydroxyacylglutathione hydrolase: SRO_0546, SRO_5968.
* O-Acetyl-L-homoserine <=> L-Homoserine. Acetyl-CoA + L-Homoserine <=> CoA + O-Acetyl-L-homoserine (R01776, EC 2.3.1.31). Catalysed by homoserine O-acetyltransferase/O-succinyltransferase: SRO_1054.
* D-Glucosamine <=> D-Glucosaminide. D-Glucosamine + D-Glucosaminide <=> D-Glucosaminide + H2O (R01966, EC 3.2.1.165). Catalysed by exo-1,4-beta-D-glucosaminidase: SRO_6680.
* O-Acetyl-L-homoserine <=> L-Homocysteine. O-Acetyl-L-homoserine + Thiosulfate + Thioredoxin + H+ <=> L-Homocysteine + Sulfite + Thioredoxin disulfide + Acetate (R02026). Catalysed by cystathionine gamma-synthase: SRO_2811; O-acetylhomoserine (thiol)-lyase: SRO_1053.
* Imidazole-4-acetaldehyde <=> Imidazole-4-acetate. Imidazole-4-acetaldehyde + NAD+ + H2O <=> Imidazole-4-acetate + NADH + H+ (R04065, EC 1.2.1.3). Catalysed by aldehyde dehydrogenase (NAD+): SRO_2848, SRO_3341, SRO_5126, SRO_5762.
* Mannitol <=> D-Mannitol 1-phosphate. D-Mannitol 1-phosphate + H2O <=> Mannitol + Orthophosphate (R02167, EC 3.1.3.22). Catalysed by mannitol-1-/sugar-/sorbitol-6-phosphatase: SRO_5095, SRO_5918.
* Nicotinamide-beta-riboside <=> Nicotinamide. Nicotinamide-beta-riboside + Orthophosphate <=> Nicotinamide + alpha-D-Ribose 1-phosphate (R02294, EC 2.4.2.1). Catalysed by purine-nucleoside phosphorylase: SRO_2843.
* Nicotinamide-beta-riboside <=> Nicotinamide D-ribonucleotide. Nicotinamide D-ribonucleotide + H2O <=> Nicotinamide-beta-riboside + Orthophosphate (R02323, EC 3.1.3.5). Catalysed by 5'-nucleotidase: SRO_5845; 5'-nucleotidase: SRO_4641.
* Nicotinamide D-ribonucleotide <=> NAD+. NAD+ + H2O <=> AMP + Nicotinamide D-ribonucleotide (R00103, EC 3.6.1.22). Catalysed by NAD+ diphosphatase: SRO_2625.
* Nicotinamide D-ribonucleotide <=> NAD+. ATP + Nicotinamide D-ribonucleotide <=> Diphosphate + NAD+ (R00137, EC 2.7.7.18). Catalysed by nicotinate-nucleotide adenylyltransferase: SRO_4878.
* Nicotinamide D-ribonucleotide <=> Nicotinate D-ribonucleotide. Nicotinamide D-ribonucleotide + H2O <=> Nicotinate D-ribonucleotide + Ammonia (R02322, EC 3.5.1.42). Catalysed by nicotinamide-nucleotide amidase: SRO_2095.
* Deoxycytidine <=> Deoxyuridine. Deoxycytidine + H2O <=> Deoxyuridine + Ammonia (R02485, EC 3.5.4.5). Catalysed by cytidine deaminase: SRO_2868, SRO_4798.
* Deoxyuridine <=> dUMP. ATP + Deoxyuridine <=> ADP + dUMP (R02099, EC 2.7.1.21). Catalysed by thymidine kinase: SRO_1981.
* Deoxyuridine <=> dUMP. dUMP + H2O <=> Deoxyuridine + Orthophosphate (R02102, EC 3.1.3.5). Catalysed by 5'-nucleotidase: SRO_5845; 5'-nucleotidase: SRO_4641.
* Deoxyuridine <=> Uracil. Deoxyuridine + Orthophosphate <=> Uracil + 2-Deoxy-D-ribose 1-phosphate (R02484, EC 2.4.2.4, 2.4.2.1). Catalysed by thymidine phosphorylase: SRO_2867; purine-nucleoside phosphorylase: SRO_2843.
* beta-D-Fructose 6-phosphate <=> alpha-D-Glucose 6-phosphate. alpha-D-Glucose 6-phosphate <=> beta-D-Fructose 6-phosphate (R02740, EC 5.3.1.9). Catalysed by glucose-6-phosphate isomerase: SRO_1277, SRO_5539.
* 2-Deoxy-D-ribose 5-phosphate <=> D-Glyceraldehyde 3-phosphate. 2-Deoxy-D-ribose 5-phosphate <=> D-Glyceraldehyde 3-phosphate + Acetaldehyde (R01066, EC 4.1.2.4). Catalysed by deoxyribose-phosphate aldolase: SRO_2847.
* 2-Deoxy-D-ribose 5-phosphate <=> Deoxyribose. 2-Deoxy-D-ribose 5-phosphate + ADP <=> Deoxyribose + ATP (R02750, EC 2.7.1.15). Catalysed by ribokinase: SRO_4727, SRO_5435.
* 3-Oxoacyl-[acyl-carrier protein] <=> (3R)-3-Hydroxyacyl-[acyl-carrier protein]. (3R)-3-Hydroxyacyl-[acyl-carrier protein] + NADP+ <=> 3-Oxoacyl-[acyl-carrier protein] + NADPH + H+ (R02767, EC 1.1.1.100). Catalysed by 3-oxoacyl-[acyl-carrier protein] reductase: SRO_0273, SRO_0557, SRO_1807, SRO_3813, SRO_5447, SRO_5633, SRO_5653, SRO_6142.
* UDP-N-acetylmuramoyl-L-alanine <=> UDP-N-acetylmuramoyl-L-alanyl-D-glutamate. ATP + UDP-N-acetylmuramoyl-L-alanine + D-Glutamate <=> ADP + Orthophosphate + UDP-N-acetylmuramoyl-L-alanyl-D-glutamate (R02783, EC 6.3.2.9). Catalysed by UDP-N-acetylmuramoylalanine--D-glutamate ligase: SRO_5377.
* UDP-N-acetylmuramoyl-L-alanyl-gamma-D-glutamyl-L-lysine <=> UDPMurNAc(oyl-L-Ala-D-gamma-Glu-L-Lys-D-Ala-D-Ala). ATP + UDP-N-acetylmuramoyl-L-alanyl-gamma-D-glutamyl-L-lysine + D-Alanyl-D-alanine <=> ADP + Orthophosphate + UDPMurNAc(oyl-L-Ala-D-gamma-Glu-L-Lys-D-Ala-D-Ala) (R04573, EC 6.3.2.10). Catalysed by UDP-N-acetylmuramoyl-tripeptide--D-alanyl-D-alanine ligase: SRO_5375.
* UDPMurNAc(oyl-L-Ala-D-gamma-Glu-L-Lys-D-Ala-D-Ala) <=> MurAc(oyl-L-Ala-D-gamma-Glu-L-Lys-D-Ala-D-Ala)-diphospho-undecaprenol. UDPMurNAc(oyl-L-Ala-D-gamma-Glu-L-Lys-D-Ala-D-Ala) + di-trans,poly-cis-Undecaprenyl phosphate <=> UMP + MurAc(oyl-L-Ala-D-gamma-Glu-L-Lys-D-Ala-D-Ala)-diphospho-undecaprenol (R05629, EC 2.7.8.13). Catalysed by phospho-N-acetylmuramoyl-pentapeptide-transferase: SRO_5376.
* MurAc(oyl-L-Ala-D-gamma-Glu-L-Lys-D-Ala-D-Ala)-diphospho-undecaprenol <=> Undecaprenyl-diphospho-N-acetylmuramoyl-(N-acetylglucosamine)-L-alanyl-gamma-D-glutamyl-L-lysyl-D-alanyl-D-alanine. MurAc(oyl-L-Ala-D-gamma-Glu-L-Lys-D-Ala-D-Ala)-diphospho-undecaprenol + UDP-N-acetyl-alpha-D-glucosamine <=> Undecaprenyl-diphospho-N-acetylmuramoyl-(N-acetylglucosamine)-L-alanyl-gamma-D-glutamyl-L-lysyl-D-alanyl-D-alanine + UDP (R05662, EC 2.4.1.227). Catalysed by UDP-N-acetylglucosamine--N-acetylmuramyl-(pentapeptide) pyrophosphoryl-undecaprenol N-acetylglucosamine transferase: SRO_4541, SRO_5379.
* Undecaprenyl-diphospho-N-acetylmuramoyl-(N-acetylglucosamine)-L-alanyl-gamma-D-glutamyl-L-lysyl-D-alanyl-D-alanine <=> Undecaprenyl-diphospho-N-acetylmuramoyl-(N-acetylglucosamine)-L-alanyl-D-isoglutaminyl-L-lysyl-D-alanyl-D-alanine. ATP + Undecaprenyl-diphospho-N-acetylmuramoyl-(N-acetylglucosamine)-L-alanyl-gamma-D-glutamyl-L-lysyl-D-alanyl-D-alanine + Ammonia <=> ADP + Orthophosphate + Undecaprenyl-diphospho-N-acetylmuramoyl-(N-acetylglucosamine)-L-alanyl-D-isoglutaminyl-L-lysyl-D-alanyl-D-alanine (R05030, EC 6.3.5.13). Catalysed by lipid II isoglutaminyl synthase (glutamine-hydrolysing): SRO_6244; lipid II isoglutaminyl synthase (glutamine-hydrolysing): SRO_6245.
* XTP <=> Xanthosine 5'-phosphate. XTP + H2O <=> Xanthosine 5'-phosphate + Diphosphate (R02720, EC 3.6.1.66). Catalysed by XTP/dITP diphosphohydrolase: SRO_4594.
* Pantetheine <=> Pantetheine 4'-phosphate. ATP + Pantetheine <=> ADP + Pantetheine 4'-phosphate (R02971, EC 2.7.1.33). Catalysed by type I pantothenate kinase: SRO_3013; type III pantothenate kinase: SRO_3310.
* UDP-N-acetylmuramoyl-L-alanine <=> UDP-N-acetylmuramate. ATP + UDP-N-acetylmuramate + L-Alanine <=> ADP + Orthophosphate + UDP-N-acetylmuramoyl-L-alanine (R03193, EC 6.3.2.8). Catalysed by UDP-N-acetylmuramate--alanine ligase: SRO_1750.
* O-Acetyl-L-homoserine <=> L-Cystathionine. O-Acetyl-L-homoserine + L-Cysteine <=> L-Cystathionine + Acetate (R03217, EC 2.5.1.48). Catalysed by cystathionine gamma-synthase: SRO_2811.
* 4-Trimethylammoniobutanal <=> 4-Trimethylammoniobutanoate. 4-Trimethylammoniobutanal + NAD+ + H2O <=> 4-Trimethylammoniobutanoate + NADH + H+ (R03283, EC 1.2.1.3). Catalysed by aldehyde dehydrogenase (NAD+): SRO_2848, SRO_3341, SRO_5126, SRO_5762.
* 2-Carboxy-2,5-dihydro-5-oxofuran-2-acetate <=> 3-Carboxy-cis,cis-muconate (R03307, EC 5.5.1.2). Catalysed by 3-carboxy-cis,cis-muconate cycloisomerase: SRO_6338.
* 2-Carboxy-2,5-dihydro-5-oxofuran-2-acetate <=> 2-Oxo-2,3-dihydrofuran-5-acetate. 2-Carboxy-2,5-dihydro-5-oxofuran-2-acetate <=> 2-Oxo-2,3-dihydrofuran-5-acetate + CO2 (R03470, EC 4.1.1.44). Catalysed by 3-oxoadipate enol-lactonase / 4-carboxymuconolactone decarboxylase: SRO_1498.
* 2',3'-Cyclic AMP <=> 3'-AMP. 2',3'-Cyclic AMP + H2O <=> 3'-AMP (R03537, EC 3.1.4.16). Catalysed by 2',3'-cyclic-nucleotide 2'-phosphodiesterase / 3'-nucleotidase: SRO_3458.
* 3'-AMP <=> Adenosine. 3'-AMP + H2O <=> Adenosine + Orthophosphate (R01562, EC 3.1.3.6). Catalysed by 2',3'-cyclic-nucleotide 2'-phosphodiesterase / 3'-nucleotidase: SRO_3458.
* 2',3'-Cyclic UMP <=> 3'-UMP. 2',3'-Cyclic UMP + H2O <=> 3'-UMP (R03538, EC 3.1.4.16). Catalysed by 2',3'-cyclic-nucleotide 2'-phosphodiesterase / 3'-nucleotidase: SRO_3458.
* 3'-UMP <=> Uridine. 3'-UMP + H2O <=> Uridine + Orthophosphate (R01877, EC 3.1.3.6). Catalysed by 2',3'-cyclic-nucleotide 2'-phosphodiesterase / 3'-nucleotidase: SRO_3458.
* Cyanate <=> Carbamate. Cyanate + H+ + HCO3- <=> CO2 + Carbamate (R03546, EC 4.2.1.104). Catalysed by cyanate lyase: SRO_0617.
* Carbamate <=> Carbamoyl phosphate. ATP + Carbamate <=> ADP + Carbamoyl phosphate (R01395, EC 6.3.5.5). Catalysed by carbamoyl-phosphate synthase large subunit: SRO_5993; carbamoyl-phosphate synthase small subunit: SRO_5992.
* D-Allose 6-phosphate <=> D-Allulose 6-phosphate (R09030, EC 5.3.1.6). Catalysed by ribose 5-phosphate isomerase B: SRO_4829.
* L-Selenocysteine <=> L-Alanine + Hydrogen selenide. L-Selenocysteine + Reduced acceptor <=> Hydrogen selenide + L-Alanine + Acceptor (R03599, EC 4.4.1.16). Catalysed by cysteine desulfurase / selenocysteine lyase: SRO_5559.
* Hydrogen selenide <=> Selenophosphoric acid. ATP + Hydrogen selenide + H2O <=> AMP + Selenophosphoric acid + Orthophosphate (R03595, EC 2.7.9.3). Catalysed by selenide, water dikinase: SRO_6799.
* Selenophosphoric acid <=> L-Selenocysteinyl-tRNA(Sec). L-Seryl-tRNA(Sec) + Selenophosphoric acid <=> L-Selenocysteinyl-tRNA(Sec) + Orthophosphate (R08219, EC 2.9.1.1). Catalysed by L-seryl-tRNA(Ser) seleniumtransferase: SRO_6797.
* 5,6-Dihydroxyindole <=> Indole-5,6-quinone. 2 5,6-Dihydroxyindole + Oxygen <=> 2 Indole-5,6-quinone + 2 H2O (R04884, EC 1.14.18.1). Catalysed by tyrosinase: SRO_4762.
* Phylloquinone <=> Phylloquinol. Phylloquinone + NADH + H+ <=> Phylloquinol + NAD+ (R03816, EC 1.6.5.2). Catalysed by NAD(P)H dehydrogenase (quinone): SRO_1644; NAD(P)H dehydrogenase (quinone): SRO_2242; NAD(P)H dehydrogenase (quinone): SRO_0122, SRO_2158, SRO_3119, SRO_7489.
* Glutaminyl-tRNA <=> L-Glutamyl-tRNA(Gln). Glutaminyl-tRNA + L-Glutamate + Orthophosphate + ADP <=> L-Glutamyl-tRNA(Gln) + L-Glutamine + ATP + H2O (R03905, EC 6.3.5.7). Catalysed by aspartyl-tRNA(Asn)/glutamyl-tRNA(Gln) amidotransferase subunit A: SRO_2330, SRO_3361, SRO_7217; aspartyl-tRNA(Asn)/glutamyl-tRNA(Gln) amidotransferase subunit B: SRO_2328; aspartyl-tRNA(Asn)/glutamyl-tRNA(Gln) amidotransferase subunit C: SRO_2331.
* 2',3'-Cyclic CMP <=> 3'-CMP. 2',3'-Cyclic CMP + H2O <=> 3'-CMP (R03929, EC 3.1.4.16). Catalysed by 2',3'-cyclic-nucleotide 2'-phosphodiesterase / 3'-nucleotidase: SRO_3458.
* 3'-CMP <=> Cytidine. 3'-CMP + H2O <=> Cytidine + Orthophosphate (R02370, EC 3.1.3.6). Catalysed by 2',3'-cyclic-nucleotide 2'-phosphodiesterase / 3'-nucleotidase: SRO_3458.
* 3-Hydroxyisovaleryl-CoA <=> 3-Methylcrotonyl-CoA. 3-Hydroxyisovaleryl-CoA <=> 3-Methylcrotonyl-CoA + H2O (R04137, EC 4.2.1.17). Catalysed by enoyl-CoA hydratase: SRO_2377; 3-hydroxyacyl-CoA dehydrogenase / enoyl-CoA hydratase / 3-hydroxybutyryl-CoA epimerase: SRO_1231.
* 2-Aminoethylphosphonate <=> Phosphonoacetaldehyde. 2-Aminoethylphosphonate + Pyruvate <=> Phosphonoacetaldehyde + L-Alanine (R04152, EC 2.6.1.37). Catalysed by 2-aminoethylphosphonate-pyruvate transaminase: SRO_1301.
* Globoside <=> alpha-D-Galactosyl-(1->4)-beta-D-galactosyl-(1->4)-beta-D-glucosyl-(1<->1)-ceramide. alpha-D-Galactosyl-(1->4)-beta-D-galactosyl-(1->4)-beta-D-glucosyl-(1<->1)-ceramide + N-Acetyl-D-galactosamine <=> Globoside + H2O (R04184, EC 3.2.1.52). Catalysed by hexosaminidase: SRO_2896, SRO_4536, SRO_4683.
* alpha-D-Galactosyl-(1->4)-beta-D-galactosyl-(1->4)-beta-D-glucosyl-(1<->1)-ceramide <=> Lactosylceramide. alpha-D-Galactosyl-(1->4)-beta-D-galactosyl-(1->4)-beta-D-glucosyl-(1<->1)-ceramide + H2O <=> D-Galactose + Lactosylceramide (R03618, EC 3.2.1.22). Catalysed by alpha-galactosidase: SRO_6474.
* (2S,3S)-3-Hydroxy-2-methylbutanoyl-CoA <=> 2-Methylacetoacetyl-CoA. (2S,3S)-3-Hydroxy-2-methylbutanoyl-CoA + NAD+ <=> 2-Methylacetoacetyl-CoA + NADH + H+ (R04203, EC 1.1.1.35). Catalysed by 3-hydroxyacyl-CoA dehydrogenase / enoyl-CoA hydratase / 3-hydroxybutyryl-CoA epimerase: SRO_1231.
* (2S,3S)-3-Hydroxy-2-methylbutanoyl-CoA <=> 2-Methylbut-2-enoyl-CoA. (2S,3S)-3-Hydroxy-2-methylbutanoyl-CoA <=> 2-Methylbut-2-enoyl-CoA + H2O (R04204, EC 4.2.1.17). Catalysed by enoyl-CoA hydratase: SRO_2377; 3-hydroxyacyl-CoA dehydrogenase / enoyl-CoA hydratase / 3-hydroxybutyryl-CoA epimerase: SRO_1231.
* 2-Methylbut-2-enoyl-CoA <=> (S)-2-Methylbutanoyl-CoA. (S)-2-Methylbutanoyl-CoA + Acceptor <=> 2-Methylbut-2-enoyl-CoA + Reduced acceptor (R03172, EC 1.3.8.5, 1.3.8.7). Catalysed by acyl-CoA dehydrogenase: SRO_1856, SRO_5779, SRO_7237, SRO_7294; short-chain 2-methylacyl-CoA dehydrogenase: SRO_4690.
* 4-Hydroxyphenylethanol <=> 4-Hydroxyphenylacetaldehyde. 4-Hydroxyphenylethanol + NAD+ <=> 4-Hydroxyphenylacetaldehyde + NADH + H+ (R04304, EC 1.1.1.90). Catalysed by aryl-alcohol dehydrogenase: SRO_7135.
* O-1-Alk-1-enyl-2-acyl-sn-glycero-3-phosphoethanolamine <=> 1-Alkenyl-2-acylglycerol. O-1-Alk-1-enyl-2-acyl-sn-glycero-3-phosphoethanolamine + H2O <=> 1-Alkenyl-2-acylglycerol + Ethanolamine phosphate (R07381, EC 3.1.4.3). Catalysed by phospholipase C: SRO_1260, SRO_4711, SRO_6668, SRO_6951.
* N-Acetyl-D-galactosaminyl-(N-acetylneuraminyl)-D-galactosyl-D-glucosylceramide <=> GM3. N-Acetyl-D-galactosaminyl-(N-acetylneuraminyl)-D-galactosyl-D-glucosylceramide + H2O <=> GM3 + N-Acetyl-D-galactosamine (R04586, EC 3.2.1.52). Catalysed by hexosaminidase: SRO_2896, SRO_4536, SRO_4683.
* GM3 <=> Lactosylceramide. Lactosylceramide + N-Acetylneuraminate <=> GM3 + H2O (R03491, EC 3.2.1.18). Catalysed by sialidase-1: SRO_1359, SRO_4931.
* Cortolone <=> Tetrahydrocortisone. Cortolone + NAD+ <=> Tetrahydrocortisone + NADH + H+ (R04831, EC 1.1.1.53). Catalysed by 3alpha(or 20beta)-hydroxysteroid dehydrogenase: SRO_4203.
* Cortol <=> Urocortisol. Cortol + NAD+ <=> Urocortisol + NADH + H+ (R04834, EC 1.1.1.53). Catalysed by 3alpha(or 20beta)-hydroxysteroid dehydrogenase: SRO_4203.
* Pregnanediol <=> Pregnanolone. Pregnanediol + NAD+ <=> Pregnanolone + NADH + H+ (R04847, EC 1.1.1.53). Catalysed by 3alpha(or 20beta)-hydroxysteroid dehydrogenase: SRO_4203.
* 3-(3-Hydroxyphenyl)propanoic acid <=> 3-(2,3-Dihydroxyphenyl)propanoate. 3-(3-Hydroxyphenyl)propanoic acid + Oxygen + NADH + H+ <=> 3-(2,3-Dihydroxyphenyl)propanoate + H2O + NAD+ (R06786, EC 1.14.13.127). Catalysed by 3-(3-hydroxy-phenyl)propionate hydroxylase: SRO_2069.
* Phenylpropanoate <=> cis-3-(Carboxy-ethyl)-3,5-cyclo-hexadiene-1,2-diol. Phenylpropanoate + Oxygen + NADH + H+ <=> cis-3-(Carboxy-ethyl)-3,5-cyclo-hexadiene-1,2-diol + NAD+ (R06782, EC 1.14.12.19). Catalysed by 3-phenylpropionate/trans-cinnamate dioxygenase ferredoxin reductase component: SRO_1030, SRO_5002, SRO_5353; 3-phenylpropionate/trans-cinnamate dioxygenase ferredoxin component: SRO_5557.
* 5-Hydroxyindoleacetaldehyde <=> 5-Hydroxyindoleacetate. 5-Hydroxyindoleacetaldehyde + NAD+ + H2O <=> 5-Hydroxyindoleacetate + H+ + NADH (R04903, EC 1.2.1.3). Catalysed by aldehyde dehydrogenase (NAD+): SRO_2848, SRO_3341, SRO_5126, SRO_5762.
* Se-Methyl-L-selenocysteine <=> Methaneselenol. Se-Methyl-L-selenocysteine + H2O <=> Pyruvate + Ammonia + Methaneselenol (R09366, EC 4.4.1.1). Catalysed by cystathionine gamma-lyase: SRO_3719.
* L-Selenocysteine <=> L-Selenocystathionine. O-Phosphorylhomoserine + L-Selenocysteine <=> L-Selenocystathionine + Orthophosphate (R04944, EC 2.5.1.48). Catalysed by cystathionine gamma-synthase: SRO_2811.
* L-Selenocystathionine <=> Selenohomocysteine. L-Selenocystathionine + H2O <=> Selenohomocysteine + Ammonia + Pyruvate (R04941, EC 4.4.1.13). Catalysed by cysteine-S-conjugate beta-lyase: SRO_0652.
* Selenohomocysteine <=> L-Selenomethionine. Selenohomocysteine + 5-Methyltetrahydropteroyltri-L-glutamate <=> L-Selenomethionine + Tetrahydropteroyltri-L-glutamate (R09365, EC 2.1.1.13, 2.1.1.14). Catalysed by 5-methyltetrahydrofolate--homocysteine methyltransferase: SRO_5811; 5-methyltetrahydropteroyltriglutamate--homocysteine methyltransferase: SRO_1014.
* L-Selenomethionine <=> Methaneselenol. L-Selenomethionine + H2O <=> Methaneselenol + Ammonia + 2-Oxobutanoate (R04770, EC 4.4.1.1, 4.4.1.11). Catalysed by cystathionine gamma-lyase: SRO_3719; methionine-gamma-lyase: SRO_6194.
* L-Selenomethionine <=> Selenomethionyl-tRNA(Met). ATP + L-Selenomethionine + tRNA(Met) <=> AMP + Diphosphate + Selenomethionyl-tRNA(Met) (R04773, EC 6.1.1.10). Catalysed by methionyl-tRNA synthetase: SRO_3374, SRO_3575.
* L-Selenocysteine <=> L-Selenocystathionine. O-Succinyl-L-homoserine + L-Selenocysteine <=> L-Selenocystathionine + Succinate (R04946, EC 2.5.1.48). Catalysed by cystathionine gamma-synthase: SRO_2811.
* GA2 <=> Lactosylceramide. GA2 + H2O <=> Lactosylceramide + N-Acetyl-D-galactosamine (R03492, EC 3.2.1.52). Catalysed by hexosaminidase: SRO_2896, SRO_4536, SRO_4683.
* 2',3'-Cyclic GMP <=> Guanosine 3'-phosphate. 2',3'-Cyclic GMP + H2O <=> Guanosine 3'-phosphate (R05135, EC 3.1.4.16). Catalysed by 2',3'-cyclic-nucleotide 2'-phosphodiesterase / 3'-nucleotidase: SRO_3458.
* Guanosine 3'-phosphate <=> Guanosine. Guanosine 3'-phosphate + H2O <=> Guanosine + Orthophosphate (R02148, EC 3.1.3.6). Catalysed by 2',3'-cyclic-nucleotide 2'-phosphodiesterase / 3'-nucleotidase: SRO_3458.
* trans-3-Chloroacrylic acid <=> trans-3-Chloroallyl aldehyde. trans-3-Chloroallyl aldehyde + H2O <=> trans-3-Chloroacrylic acid + 2 H+ (R05237, EC 1.2.1.3). Catalysed by aldehyde dehydrogenase (NAD+): SRO_2848, SRO_3341, SRO_5126, SRO_5762.
* trans-3-Chloroallyl aldehyde <=> trans-3-Chloro-2-propene-1-ol. trans-3-Chloro-2-propene-1-ol + NAD+ <=> trans-3-Chloroallyl aldehyde + NADH + H+ (R05233, EC 1.1.1.1). Catalysed by S-(hydroxymethyl)glutathione dehydrogenase / alcohol dehydrogenase: SRO_5146, SRO_5763; alcohol dehydrogenase, propanol-preferring: SRO_4741, SRO_6699.
* cis-3-Chloroacrylic acid <=> cis-3-Chloroallyl aldehyde. cis-3-Chloroallyl aldehyde + H2O <=> cis-3-Chloroacrylic acid + 2 H+ (R05238, EC 1.2.1.3). Catalysed by aldehyde dehydrogenase (NAD+): SRO_2848, SRO_3341, SRO_5126, SRO_5762.
* cis-3-Chloroallyl aldehyde <=> cis-3-Chloro-2-propene-1-ol. cis-3-Chloro-2-propene-1-ol + NAD+ <=> cis-3-Chloroallyl aldehyde + NADH + H+ (R05234, EC 1.1.1.1). Catalysed by S-(hydroxymethyl)glutathione dehydrogenase / alcohol dehydrogenase: SRO_5146, SRO_5763; alcohol dehydrogenase, propanol-preferring: SRO_4741, SRO_6699.
* Chloroacetic acid <=> Chloroacetaldehyde. Chloroacetaldehyde + NAD+ + H2O <=> Chloroacetic acid + NADH + H+ (R05286, EC 1.2.1.3). Catalysed by aldehyde dehydrogenase (NAD+): SRO_2848, SRO_3341, SRO_5126, SRO_5762.
* cis-2-Chloro-4-carboxymethylenebut-2-en-1,4-olide <=> 2-Chloromaleylacetate. cis-2-Chloro-4-carboxymethylenebut-2-en-1,4-olide + H2O <=> 2-Chloromaleylacetate (R05511, EC 3.1.1.45). Catalysed by carboxymethylenebutenolidase: SRO_0439, SRO_0766, SRO_6769.
* Biuret <=> Urea-1-carboxylate. Biuret + H2O <=> Urea-1-carboxylate + Ammonia (R05563, EC 3.5.1.84). Catalysed by biuret amidohydrolase: SRO_6780.
* Cobalt-precorrin 3 <=> Cobalt-precorrin 4. Cobalt-precorrin 3 + S-Adenosyl-L-methionine <=> Cobalt-precorrin 4 + S-Adenosyl-L-homocysteine (R05809, EC 2.1.1.131). Catalysed by cobalt-precorrin 5A hydrolase / cobalt-factor III methyltransferase / precorrin-3B C17-methyltransferase: SRO_5606.
* L-Allothreonine <=> Glycine. L-Allothreonine <=> Glycine + Acetaldehyde (R06171, EC 4.1.2.48). Catalysed by threonine aldolase: SRO_6461.
* (R,R)-Tartaric acid <=> 2-Hydroxy-3-oxosuccinate. (R,R)-Tartaric acid + NAD+ <=> 2-Hydroxy-3-oxosuccinate + NADH + H+ (R06180, EC 1.1.1.93). Catalysed by tartrate dehydrogenase/decarboxylase / D-malate dehydrogenase: SRO_6779.
* (R)-Lipoate <=> Lipoyl-AMP. ATP + (R)-Lipoate <=> Diphosphate + Lipoyl-AMP (R07770, EC 6.3.1.20). Catalysed by lipoate---protein ligase: SRO_1462.
* 4-Fluoromuconolactone <=> 2-Maleylacetate. 4-Fluoromuconolactone + H2O <=> 2-Maleylacetate + Hydrofluoric acid (R08121, EC 3.1.1.45). Catalysed by carboxymethylenebutenolidase: SRO_0439, SRO_0766, SRO_6769.
* 1D-chiro-Inositol <=> 1-Keto-D-chiro-inositol. 1D-chiro-Inositol + NAD+ <=> 1-Keto-D-chiro-inositol + NADH + H+ (R09951, EC 1.1.1.369). Catalysed by myo-inositol 2-dehydrogenase / D-chiro-inositol 1-dehydrogenase: SRO_1111, SRO_1534, SRO_6669.
* Linamarin <=> Acetone cyanohydrin. Linamarin + H2O <=> Acetone cyanohydrin + beta-D-Glucose (R10040, EC 3.2.1.21). Catalysed by beta-glucosidase: SRO_2294; beta-glucosidase: SRO_1291, SRO_4671, SRO_4925.
* (S)-2-Aminobutanoate <=> 2-Oxobutanoate. (S)-2-Aminobutanoate + 2-Oxoglutarate <=> 2-Oxobutanoate + L-Glutamate (R10991, EC 2.6.1.42). Catalysed by branched-chain amino acid aminotransferase: SRO_1572, SRO_2307, SRO_5932.
* (S)-2-Aminobutanoate <=> gamma-L-Glutamyl-L-2-aminobutyrate. ATP + L-Glutamate + (S)-2-Aminobutanoate <=> ADP + Orthophosphate + gamma-L-Glutamyl-L-2-aminobutyrate (R10993, EC 6.3.2.2). Catalysed by glutamate---cysteine ligase: SRO_0885.
* (R)-Lipoate <=> Enzyme N6-(lipoyl)lysine. ATP + (R)-Lipoate + [Lipoyl-carrier protein]-L-lysine <=> Protein N6-(lipoyl)lysine + AMP + Diphosphate (R11143, EC 6.3.1.20). Catalysed by lipoate---protein ligase: SRO_1462.
* (R)-Lipoate <=> Lipoylprotein. ATP + (R)-Lipoate + Glycine cleavage system H <=> Lipoylprotein + AMP + Diphosphate (R12433, EC 6.3.1.20). Catalysed by lipoate---protein ligase: SRO_1462.
* Dihydrolipoate <=> Dihydrolipoyl-AMP. ATP + Dihydrolipoate <=> Dihydrolipoyl-AMP + Diphosphate (R12434). Catalysed by lipoate---protein ligase: SRO_1462.
* Bilirubin <=> Biliverdin. Bilirubin + Oxidised coenzyme F420-(gamma-Glu)n <=> Biliverdin + Reduced coenzyme F420-(gamma-Glu)n (R12481, EC 1.3.98.-). Catalysed by F420H(2)-dependent biliverdin reductase: SRO_3488.
* Daidzin <=> Daidzein. Daidzin + H2O <=> Daidzein + beta-D-Glucose (R13051, EC 3.2.1.21). Catalysed by beta-glucosidase: SRO_2294; beta-glucosidase: SRO_1291, SRO_4671, SRO_4925.
* 2-Aminoethylphosphonate <=> Phosphonoacetaldehyde. 2-Aminoethylphosphonate + Oxygen + H2O <=> Phosphonoacetaldehyde + Ammonia + Hydrogen peroxide (R13389, EC 1.5.3.27). Catalysed by 2-(methylaminoethyl)phosphonate oxidase: SRO_4634.
* D-Cysteate <=> Pyruvate. D-Cysteate + H2O <=> Pyruvate + HSO3- + Ammonia (R13759). Catalysed by L-cysteate sulfo-lyase: SRO_0788.
* Acyl-[acyl-carrier protein] + Malonyl-[acyl-carrier protein] <=> 3-Oxoacyl-[acyl-carrier protein] + CO2 + Acyl-carrier protein (R02768, EC 2.3.1.179). Catalysed by 3-oxoacyl-[acyl-carrier-protein] synthase II: SRO_1006, SRO_1123, SRO_2085, SRO_5053.

## Other genes on the map
* SRO_0049: acyl-CoA desaturase [K00507; EC 1.14.19.1]
* SRO_0050: acyl-CoA desaturase [K00507; EC 1.14.19.1]
* SRO_4349: acyl-CoA desaturase [K00507; EC 1.14.19.1]
* SRO_7519: acyl-CoA desaturase [K00507; EC 1.14.19.1]
* SRO_7520: acyl-CoA desaturase [K00507; EC 1.14.19.1]
* SRO_2470: F-type H+-transporting ATPase subunit a [K02108]
* SRO_2468: F-type H+-transporting ATPase subunit b [K02109]
* SRO_2469: F-type H+-transporting ATPase subunit c [K02110]
* SRO_2466: F0F1 ATP synthase subunit alpha [K02111; EC 7.1.2.2, 7.2.2.1]
* SRO_2464: F0F1 ATP synthase subunit beta [K02112; EC 7.1.2.2, 7.2.2.1]
* SRO_2467: F-type H+-transporting ATPase subunit delta [K02113]
* SRO_2463: F-type H+-transporting ATPase subunit epsilon [K02114]
* SRO_2465: F-type H+-transporting ATPase subunit gamma [K02115]
* SRO_3438: cytochrome c oxidase subunit 1 [K02274; EC 7.1.1.9]
* SRO_5308: cytochrome c oxidase subunit I [K02274; EC 7.1.1.9]
* SRO_5717: cytochrome c oxidase subunit I [K02274; EC 7.1.1.9]
* SRO_6893: cytochrome c oxidase subunit I [K02274; EC 7.1.1.9]
* SRO_5307: cytochrome c oxidase subunit II [K02275; EC 7.1.1.9]
* SRO_5312: heme-copper oxidase subunit III [K02276; EC 7.1.1.9]
* SRO_2577: glucosamine-6-phosphate deaminase [K02564; EC 3.5.99.6]
* SRO_5373: penicillin-binding protein 2 [K03587; EC 3.4.16.4]
* SRO_3542: oxidoreductase [K03885; EC 1.6.5.9]
* SRO_3907: NAD(P)\/FAD-dependent oxidoreductase [K03885; EC 1.6.5.9]
* SRO_4385: NAD(P)\/FAD-dependent oxidoreductase [K03885; EC 1.6.5.9]
* SRO_6734: NAD(P)\/FAD-dependent oxidoreductase [K03885; EC 1.6.5.9]
* SRO_5313: cystathionine beta-lyase [K03889; EC 7.1.1.8]
* SRO_5314: Rieske (2Fe-2S) protein [K03890; EC 7.1.1.8]
* SRO_5315: cytochrome bc complex cytochrome b subunit [K03891; EC 7.1.1.8]
* SRO_2747: penicillin-binding protein [K05366; EC 2.4.99.28, 3.4.16.4]
* SRO_4851: penicillin-binding protein 2 [K05515; EC 3.4.16.4]
* SRO_2908: D-alanyl-D-alanine carboxypeptidase [K07258; EC 3.4.16.4]
* SRO_3592: D-alanyl-D-alanine carboxypeptidase [K07258; EC 3.4.16.4]
* SRO_4218: D-alanyl-D-alanine carboxypeptidase [K07258; EC 3.4.16.4]
* SRO_5178: D-alanyl-D-alanine carboxypeptidase [K07258; EC 3.4.16.4]
* SRO_0226: D-alanyl-D-alanine carboxypeptidase\/D-alanyl-D-alanine-endopeptidase [K07259; EC 3.4.16.4, 3.4.21.-]
* SRO_3333: D-alanyl-D-alanine carboxypeptidase\/D-alanyl-D-alanine-endopeptidase [K07259; EC 3.4.16.4, 3.4.21.-]
* SRO_3372: oxidoreductase [K10531; EC 1.14.13.195, 1.14.13.196]
* SRO_4505: mannosyltransferase [K14340; EC 2.4.1.-]
* SRO_2960: membrane protein [K16937; EC 1.8.5.2]
* SRO_5309: cytochrome c oxidase subunit IV [K27109; EC 7.1.1.9]

## Modules complete in this genome
* Valine/isoleucine biosynthesis, pyruvate => valine / 2-oxobutanoate => isoleucine (M00019)
* Serine biosynthesis, glycerate-3P => serine (M00020)
* GABA (gamma-Aminobutyrate) shunt (M00027)
* C10-C20 isoprenoid biosynthesis, bacteria (M00364)
* C10-C20 isoprenoid biosynthesis, archaea (M00365)
* Histidine biosynthesis, PRPP => histidine (M00026)
* Ornithine biosynthesis, glutamate => ornithine (M00028)
* Methionine degradation (M00035)
* De novo purine biosynthesis, PRPP + glutamine => IMP (M00048)
* Adenine ribonucleotide biosynthesis, IMP => ADP,ATP (M00049)
* Guanine ribonucleotide biosynthesis, IMP => GDP,GTP (M00050)
* Pyrimidine ribonucleotide biosynthesis, UMP => UDP/UTP,CDP/CTP (M00052)
* Polyamine biosynthesis, arginine => ornithine => putrescine (M00134)
* Ectoine biosynthesis, aspartate => ectoine (M00033)
* Deoxyribonucleotide biosynthesis, ADP/GDP/CDP/UDP => dATP/dGTP/dCTP/dUTP (M00053)
* beta-Oxidation, acyl-CoA synthesis (M00086)
* Cysteine biosynthesis, homocysteine + serine => cysteine (M00338)
* NADH:quinone oxidoreductase, prokaryotes (M00144)
* Succinate dehydrogenase, prokaryotes (M00149)
* Citrate cycle, first carbon oxidation, oxaloacetate => 2-oxoglutarate (M00010)
* Citrate cycle, second carbon oxidation, 2-oxoglutarate => oxaloacetate (M00011)
* Glyoxylate cycle (M00012)
* Glycolysis, core module involving three-carbon compounds (M00002)
* Gluconeogenesis, oxaloacetate => fructose-6P (M00003)
* Pentose phosphate pathway (Pentose phosphate cycle) (M00004)
* PRPP biosynthesis, ribose-5P => PRPP (M00005)
* Pentose phosphate pathway, oxidative phase, glucose-6P => ribulose-5P (M00006)
* Glycolysis (Embden-Meyerhof pathway), glucose => pyruvate (M00001)
* NAD biosynthesis, aspartate => quinolinate => NAD (M00115)
* Pantothenate biosynthesis, valine/L-aspartate => pantothenate (M00119)
* Pentose phosphate pathway, non-oxidative phase, fructose-6P => ribose-5P (M00007)
* Citrate cycle (TCA cycle, Krebs cycle) (M00009)
* Proline biosynthesis, glutamate => proline (M00015)
* Lysine biosynthesis, succinyl-DAP pathway, aspartate => lysine (M00016)
* Methionine biosynthesis, aspartate => homoserine => methionine (M00017)
* Threonine biosynthesis, aspartate => homoserine => threonine (M00018)
* Coenzyme A biosynthesis, pantothenate => CoA (M00120)
* Heme biosynthesis, plants and bacteria, glutamate => heme (M00121)
* Cobalamin biosynthesis, cobyrinate a,c-diamide => cobalamin (M00122)
* Biotin biosynthesis, pimeloyl-ACP/CoA => biotin (M00123)
* C5 isoprenoid biosynthesis, non-mevalonate pathway (M00096)
* Lycopene biosynthesis, geranylgeranyl-PP => lycopene (M00097)
* Propanoyl-CoA metabolism, propanoyl-CoA => succinyl-CoA (M00741)
* Assimilatory sulfate reduction, sulfate => H2S (M00176)
* Purine degradation, xanthine => urea (M00546)
* Cytochrome bc1 complex respiratory unit (M00151)
* Cytochrome c oxidase, prokaryotes (M00155)
* UDP-Glc biosynthesis, Glc => UDP-Glc (M00549)
* Glycine cleavage system (M00621)
* Galactose degradation, Leloir pathway, galactose => alpha-D-glucose-1P (M00632)
* UDP-Gal biosynthesis, Gal => UDP-Gal (M00554)
* Isoleucine biosynthesis, threonine => 2-oxobutanoate => isoleucine (M00570)
* F-type ATPase, prokaryotes and chloroplasts (M00157)
* Phosphate acetyltransferase-acetate kinase pathway, acetyl-CoA => acetate (M00579)
* Leucine biosynthesis, 2-oxoisovalerate => 2-oxoisocaproate (M00432)
* CAM (Crassulacean acid metabolism), dark (M00168)
* Pyruvate oxidation, pyruvate => acetyl-CoA (M00307)
* beta-Oxidation (M00087)
* Phosphatidylethanolamine (PE) biosynthesis, PA => PS => PE (M00093)
* Arginine biosynthesis, ornithine => arginine (M00844)
* Siroheme biosynthesis, glutamyl-tRNA => siroheme (M00846)
* Glycogen degradation, glycogen => glucose-6P (M00855)
* Lipoic acid biosynthesis, plants and bacteria, octanoyl-ACP => dihydrolipoyl-E2/H (M00881)
* Pyrimidine deoxyribonucleotide biosynthesis, UDP => dTTP (M00938)
* Proline degradation, proline => glutamate (M00970)
* Proline metabolism (M00972)
* Heme biosynthesis, bacteria, glutamyl-tRNA => coproporphyrin III => heme (M00926)
* UDP-GlcNAc biosynthesis, prokaryotes, Fru-6P => UDP-GlcNAc (M00909)
* Adenine ribonucleotide degradation, AMP => Urate (M00958)
* Pyridoxal phosphate biosynthesis, R5P + glyceraldehyde-3P + glutamine => pyridoxal-P (M00916)
* Menaquinone biosynthesis, futalosine pathway (M00930)
* UDP-MurNAc biosynthesis, Fru-6P => UDP-MurNAc (M00995)
* Ornithine-ammonia cycle (M00978)
* Methylcitrate cycle (M00982)
* GDP-Man biosynthesis, Fru-6P => GDP-Man (M01000)

## Related pathways
* Glycolysis / Gluconeogenesis; Citrate cycle (TCA cycle); Pentose phosphate pathway; Pentose and glucuronate interconversions; Fructose and mannose metabolism; Galactose metabolism; Ascorbate and aldarate metabolism; Fatty acid biosynthesis; Fatty acid degradation; Ubiquinone and other terpenoid-quinone biosynthesis; Oxidative phosphorylation; Arginine biosynthesis; Purine metabolism; Pyrimidine metabolism; Alanine, aspartate and glutamate metabolism; Glycine, serine and threonine metabolism; Monobactam biosynthesis; Cysteine and methionine metabolism; Valine, leucine and isoleucine degradation; Valine, leucine and isoleucine biosynthesis; Lysine biosynthesis; Lysine degradation; Penicillin and cephalosporin biosynthesis; Arginine and proline metabolism; Carbapenem biosynthesis; Prodigiosin biosynthesis; Histidine metabolism; Tyrosine metabolism; Phenylalanine metabolism; Chlorocyclohexane and chlorobenzene degradation; Benzoate degradation; Fluorobenzoate degradation; Tryptophan metabolism; Phenylalanine, tyrosine and tryptophan biosynthesis; Novobiocin biosynthesis; Phenazine biosynthesis; beta-Alanine metabolism; Taurine and hypotaurine metabolism; Phosphonate and phosphinate metabolism; Selenocompound metabolism; Cyanoamino acid metabolism; D-Amino acid metabolism; Glutathione metabolism; Starch and sucrose metabolism; Other glycan degradation; Other types of O-glycan biosynthesis; Mannose type O-glycan biosynthesis; Amino sugar and nucleotide sugar metabolism; Streptomycin biosynthesis; Polyketide sugar unit biosynthesis; Acarbose and validamycin biosynthesis; O-Antigen nucleotide sugar biosynthesis; O-Antigen repeat unit biosynthesis; Exopolysaccharide biosynthesis; Peptidoglycan biosynthesis; Teichoic acid biosynthesis; Glycerolipid metabolism; Inositol phosphate metabolism; Glycerophospholipid metabolism; Ether lipid metabolism; alpha-Linolenic acid metabolism; Sphingolipid metabolism; Pyruvate metabolism; Dioxin degradation; Xylene degradation; Toluene degradation; Chloroalkane and chloroalkene degradation; Naphthalene degradation; Aminobenzoate degradation; Glyoxylate and dicarboxylate metabolism; Nitrotoluene degradation; Propanoate metabolism; Styrene degradation; Butanoate metabolism; C5-Branched dibasic acid metabolism; One carbon pool by folate; Methane metabolism; Thiamine metabolism; Riboflavin metabolism; Vitamin B6 metabolism; Nicotinate and nicotinamide metabolism; Pantothenate and CoA biosynthesis; Biotin metabolism; Lipoic acid metabolism; Folate biosynthesis; Atrazine degradation; Porphyrin metabolism; Terpenoid backbone biosynthesis; Limonene degradation; Carotenoid biosynthesis; Pinene, camphor and geraniol degradation; Sesquiterpenoid and triterpenoid biosynthesis; Nitrogen metabolism; Sulfur metabolism; Caprolactam degradation; Degradation of flavonoids; Steroid degradation; Biosynthesis of various other secondary metabolites; Biosynthesis of various antibiotics; Biosynthesis of various plant secondary metabolites; Biosynthesis of unsaturated fatty acids; Biosynthesis of vancomycin group antibiotics; Biosynthesis of enediyne antibiotics
